Streptomycin biosynthesis in Monodelphis domestica
Subsystem of Path2Models BMID000000140292, a genome-scale metabolic model of Monodelphis domestica. It holds 3 reactions and 9 genes.
The model assigns no subsystems; reactions are grouped by the KEGG pathway of their KEGG reaction, so a group may be only a fragment of its pathway. Arrows are two-way because the pipeline did not curate directions.

reaction | equation | compartment | EC | gene rule | PMID
ATP:D-glucose 6-phosphotransferase | H(+) + beta-D-glucose 6-phosphate(2-) + ADP <=> ATP + D-glucopyranose | intracellular | 2.7.1.1, 2.7.1.2 | LOC100015984 or HK1 or HK3 or HK2 or GCK | -
1D-myo-Inositol 3-phosphate phosphohydrolase | H2O + 1D-myo-inositol 3-phosphate(2-) <=> myo-inositol + phosphate | intracellular | 3.1.3.25 | IMPA2 or IMPA1 or BPNT2 | -
dTDPglucose 4,6-hydro-lyase | H2O + dTDP-4-dehydro-6-deoxy-alpha-D-glucose <=> dTDP-alpha-D-glucose | intracellular | 4.2.1.46 | TGDS | -